Organism: Saccharomyces cerevisiae
Category: Metabolite Pathway / Metabolic

Summary
The biosynthesis of cardiolipin (CL) begins in the endoplasmic reticulum. Glycerone phosphate interacts with an NADPH resulting in the release of NADP and glycerol 3-phosphate. Glycerol 3-phosphate reacts with glycerol-3-phosphate O-acyltransferase resulting in the release of 1-acyl-sn-glycerol 3-phosphate (lysophosphatidic acid or LysoPA). The resulting compound reacts with an acyl-CoA via lysophosphatidate acyltransferase, resulting in the release of a phosphatidic acid (PA or 1,2-diacyl-sn-glycerol 3-phosphate). Phosphatidic acid is transported to the mitochondrial outer membrane. Once in, it gets transported into the mitochondrial inner membrane. The phosphatidic acid reacts with cytidine triphosphate through a phosphatidate cytidyltransferase resulting in the release of a CDP-diacylglycerol (CDP-DG). The resulting compound reacts with a glycerol 3-phosphate through a CDP-diacylglycerol-glycerol-3-phosphate 3-phosphatidyltransferase resulting in the release of cytidine monophosphate and phosphatidylglycerophosphate (PGP). PGP reacts with phosphatidylglycerophosphatase GEP4 resulting in the release of phosphatidylglycerol (PG). PG reacts with a CDP-DG through a cardiolipin synthase resulting in the release of CL and cytidine monophosphate. Cardiolipin remodelling begins with the removal of an acyl chain to form 1-monolysocardiolipin (1-MLCL) via the lipase Cld1p. This is followed by the enzyme Taz1p transferring an acyl chain from a phospholipid (e.g. phosphatidylcholine) to reform cardiolipin.

Steps
1. Hydrogen Ion + Glycerone phosphate + NADPH => NADP + Glycerol 3-phosphate
2. (2E)-Hexadecenoyl-CoA + Glycerol 3-phosphate => Coenzyme A + 1-palmitoylglycerol 3-phosphate; catalyst: Glycerol-3-phosphate O-acyltransferase (GPT2, SCT1)
3. Palmityl-CoA + 1-palmitoylglycerol 3-phosphate => Coenzyme A + PA(12:0/14:0); catalyst: oleoyl-CoA: lysophosphatidate acyltransferase (LOA1, ALE1, TGL4, SLC1, TGL5)
4. Transport: PA(12:0/14:0) [Mitochondrial Outer Membrane] => PA(12:0/14:0) [Inner Membrane]; transporter: Ups1/Mdm35p heterodimer (UPS1, MDM35)
5. Transport: PA(12:0/14:0) [Endoplasmic Reticulum] => PA(12:0/14:0) [Mitochondrial Outer Membrane]; transporter: ERMES COMPLEX (MMM1, MDM12, MDM10, MDM34)
6. Cytidine triphosphate + Hydrogen Ion + PA(12:0/14:0) => CDP-DG(12:0/14:0) + Pyrophosphate; catalyst: Phosphatidate cytidylyltransferase (CDS1, TAM41); EC 2.7.7.41
7. CDP-DG(12:0/14:0) + Glycerol 3-phosphate => Cytidine monophosphate + PGP(16:0/16:0) + Hydrogen Ion; catalyst: CDP-diacylglycerol--glycerol-3-phosphate 3-phosphatidyltransferase (PGS1); EC 2.7.8.5
8. Water + PGP(16:0/16:0) => PG(16:0/16:0) + Phosphate; catalyst: Phosphatidylglycerophosphatase GEP4, mitochondrial (GEP4); EC 3.1.3.27
9. PG(16:0/16:0) + CDP-DG(16:1(9Z)/28:1(11Z)) => Cytidine monophosphate + Hydrogen Ion + CL(12:0/14:0/16:1(9Z)/28:1(11Z)); catalyst: Cardiolipin synthase (CMP-forming) (CRD1); EC 2.7.8.41
10. CL(12:0/14:0/16:1(9Z)/28:1(11Z)) => CL(12:0/14:0/16:1(9Z)/28:1(11Z)) (the change is not specified)
11. CL(12:0/14:0/16:1(9Z)/28:1(11Z)) => 1-MLCL(0:0/12:0/14:0/16:1(9Z)); catalyst: lipase Cldp1 (CENPK1137D_3078)
12. 1-MLCL(0:0/12:0/14:0/16:1(9Z)) => 2-MLCL(12:0/14:0/16:1(9Z)/0:0)
13. 2-MLCL(12:0/14:0/16:1(9Z)/0:0) => 2-MLCL(12:0/14:0/16:1(9Z)/0:0) (the change is not specified)
14. 2-MLCL(12:0/14:0/16:1(9Z)/0:0) => CL(12:0/14:0/16:1(9Z)/28:1(11Z)); catalyst: transacylase Taz1p (CENPK1137D_1833)

Proteins
Glycerol-3-phosphate O-acyltransferase 2 (GPT2, P36148); Glycerol-3-phosphate O-acyltransferase 1 (SCT1, P32784); acyl-CoA:lyso-phospholipid acyltransferase (ALE1, Q08548); Probable 1-acyl-sn-glycerol-3-phosphate acyltransferase (SLC1, P33333); Lipase 4 (TGL4, P36165); Lysophosphatidic acid:oleoyl-CoA acyltransferase 1 (LOA1, Q06508); Lipase 5 (TGL5, Q12043); CDP-diacylglycerol--glycerol-3-phosphate 3-phosphatidyltransferase (PGS1, P25578); Phosphatidate cytidylyltransferase, mitochondrial (TAM41, P53230); Phosphatidylglycerophosphatase GEP4, mitochondrial (GEP4, P38812); Protein UPS1, mitochondrial (UPS1, Q05776); Mitochondrial distribution and morphology protein 34 (MDM34, P53083); Phosphatidate cytidylyltransferase (CDS1, P38221); Mitochondrial distribution and morphology protein 35 (MDM35, O60200); Maintenance of mitochondrial morphology protein 1 (MMM1, P41800); Mitochondrial distribution and morphology protein 10 (MDM10, P18409); Mitochondrial distribution and morphology protein 12 (MDM12, Q92328); Cardiolipin synthase (CMP-forming) (CRD1, Q07560); lipase Cldp1 (CENPK1137D_3078, N1P9W4); transacylase Taz1p (CENPK1137D_1833, N1NWI7)

Metabolites
(2E)-Hexadecenoyl-CoA; 1-MLCL(0:0/12:0/14:0/16:1(9Z)); 1-palmitoylglycerol 3-phosphate; 2-MLCL(12:0/14:0/16:1(9Z)/0:0); CDP-DG(12:0/14:0); CDP-DG(16:1(9Z)/28:1(11Z)); CL(12:0/14:0/16:1(9Z)/28:1(11Z)); Coenzyme A; Cytidine monophosphate; Cytidine triphosphate; Glycerol 3-phosphate; Glycerone phosphate; Hydrogen Ion; NADP; NADPH; PA(12:0/14:0); PG(16:0/16:0); PGP(16:0/16:0); Palmityl-CoA; Phosphate; Pyrophosphate; Water

References
PMID 8196651, PMID 7961476, PMID 15210723, PMID 7476212, PMID 8789261, PMID 9169874, PMID 11544256, PMID 8196765, PMID 24374639, PMID 7608137, PMID 1332308, PMID 8972579, PMID 8203164

Pathway: Cardiolipin Biosynthesis CL(12:0/14:0/16:1(9Z)/28:1(11Z)) (SMP0005451, PW006249)